# RNA degradation - Vibrio anguillarum 775
KEGG pathway van03018
Organism: Vibrio anguillarum 775 (Prokaryotes > Bacteria > other Gammaproteobacteria > Vibrio)
The steps and any description are KEGG's general ones. This genome's genes are matched to them by orthology.
Class: Genetic Information Processing > Folding, sorting and degradation

[Genes]
- VAA_00371: Bis(5'-nucleosyl)-tetraphosphatase (asymmetrical) [K08311; EC 3.6.1.-]
- VAA_03351: Ribonuclease E [K08300; EC 3.1.26.12]
- VAA_00615: RhlB [K03732; EC 5.6.2.7]
- VAA_03764: Enolase [K01689; EC 4.2.1.11]
- VAA_00808: Polyribonucleotide nucleotidyltransferase [K00962; EC 2.7.7.8]
- VAA_01450: ATP-dependent RNA helicase [K11927; EC 5.6.2.7]
- VAA_01512: ATP-dependent RNA helicase [K11927; EC 5.6.2.7]
- VAA_012815: ATP-dependent RNA helicase [K11927; EC 5.6.2.7]
- VAA_02311: ATP-dependent RNA helicase [K11927; EC 5.6.2.7]
- VAA_02007: hypothetical protein [K11927; EC 5.6.2.7]
- VAA_02666: Ribonuclease R [K12573; EC 3.1.13.1]
- VAA_01067: ATP-dependent RNA helicase [K05592; EC 5.6.2.7]
- VAA_02416: RecQ [K03654; EC 5.6.2.4]
- VAA_00613: Transcription termination factor rho [K03628]
- VAA_02577: 6-phosphofructokinase 1 [K00850; EC 2.7.1.11]
- VAA_01197: DnaK [K04043]
- VAA_02601: 60 kDa chaperonin GROEL [K04077; EC 5.6.1.7]
- VAA_00118: sRNA chaperone Hfq [K03666]
- VAA_00539: Polyphosphate kinase [K00937; EC 2.7.4.1]
- VAA_00753: Poly(A) polymerase [K00970; EC 2.7.7.19]
